AGORA2 Acinetobacter calcoaceticus ANC 3680: O-glycan degradation
Organism: Acinetobacter calcoaceticus ANC 3680
4 reactions and 1 gene.

reaction | equation | compartment | EC | gene rule | PMID
GD1b synthase | CMP-N-acetyl-beta-neuraminate(2-) + ganglioside GM1 <-> CMP + GD1b + proton | cytosol | - | F937_RS00990 | -
GD2 synthase | N-Acetyl-D-galactosaminyl-1,4-beta-N-acetylneuraminyl-2,3-alpha-D- galactosyl-1,4-beta-D-glucosylceramide + CMP-N-acetyl-beta-neuraminate(2-) <-> CMP + GD2 + proton | cytosol | - | F937_RS00990 | -
GQ1 synthase | CMP-N-acetyl-beta-neuraminate(2-) + GT1a <-> CMP + GQ1 + proton | cytosol | - | F937_RS00990 | -
GT1b synthase | CMP-N-acetyl-beta-neuraminate(2-) + N-acetylneuraminosyl-D-galactosyl-N-acetyl-D-galactosaminyl-(N-acetylneuraminosyl)-D-galactosyl-D-glucosylceramide dianion <-> CMP + GT1b + proton | cytosol | - | F937_RS00990 | -